One subsystem of 60133.73 (emmamglass/ProbioticsAndWomensHealth), a genome-scale metabolic model of Prevotella pallens: 42 reactions.
The model file names no subsystems; reactions are grouped by the subsystem or pathway that their identifiers have in BiGG, VMH, KEGG or MetaCyc, so a group may be only a fragment of its pathway.

1. Riboflavin permease
   Riboflavin [extracellular] <-> Riboflavin [cytosol]

2. manganese transport in via permease (no H+)
   Mn2+ [extracellular] <-> Mn2+ [cytosol]

3. deoxyadenosine transport via diffusion (extracellular to periplasm)
   Deoxyadenosine [extracellular] <-> Deoxyadenosine [cytosol]

4. Cotransport of L-cysteine and H+
   2 H+ [extracellular] + 2 L-Cysteine [extracellular] <-> 2 H+ [cytosol] + 2 L-Cysteine [cytosol]

5. Cotransport of L-histidine and H+
   2 L-Histidine [extracellular] + 2 H+ [extracellular] <-> 2 H+ [cytosol] + 2 L-Histidine [cytosol]

6. Trithionate Reductase
   Trithionate [extracellular] + Menaquinol 8 [extracellular] <-> Menaquinone 8 [cytosol] + Sulfite [cytosol] + H2S2O3 [cytosol]

7. Oxaloacetate Decarboxylase (na pump)
   Oxaloacetate [extracellular] + 2 Na+ [extracellular] + H+ [extracellular] <-> 2 Na+ [cytosol] + CO2 [cytosol] + Pyruvate [cytosol]

8. L-valine transport via ABC system (periplasm), EC 3.6.3.22
   H2O [extracellular] + L-Valine [extracellular] + ATP [cytosol] -> ADP [cytosol] + Phosphate [cytosol] + H+ [cytosol] + L-Valine [cytosol]

9. Chloride/Proton Antiport
   2 Cl- [extracellular] + H+ [extracellular] <-> H+ [cytosol] + 2 Cl- [cytosol]

10. Cotransport of L-methionine and H+
   2 L-Methionine [extracellular] + 2 H+ [extracellular] <-> 2 L-Methionine [cytosol] + 2 H+ [cytosol]

11. L-tyrosine transport via diffusion (extracellular to periplasm)
   L-Tyrosine [extracellular] <-> L-Tyrosine [cytosol]

12. Light_rxn_1
   2 NADPH [cytosol] + O2 [cytosol] + 14 H+ [cytosol] -> 2 H2O [extracellular] + 2 NADP [cytosol] + 12 H+ [extracellular]

13. Nitrite reductase (Menaquinol-8)
   Nitrite [extracellular] + H+ [extracellular] + 3 Menaquinol 8 [extracellular] -> 2 H2O [cytosol] + NH3 [cytosol] + 3 Menaquinone 8 [cytosol]

14. Nonpolar-Amino-Acid-Transporting Atpase, EC 3.6.3.22
   L-Proline [extracellular] + H2O [extracellular] + ATP [cytosol] -> ADP [cytosol] + Phosphate [cytosol] + H+ [cytosol] + L-Proline [cytosol]

15. TRANS-RXN-227.cm
   Citrulline [extracellular] <-> Citrulline [cytosol]

16. Thiamine Transport Via Abc System, EC 7.6.2.p
   Thiamin [extracellular] + H2O [extracellular] + ATP [cytosol] -> ADP [cytosol] + Phosphate [cytosol] + H+ [cytosol] + Thiamin [cytosol]

17. 3-Oxalomalate transport via proton symport
   3-Oxalomalate [extracellular] + 3 H+ [extracellular] <-> 3 H+ [cytosol] + 3-Oxalomalate [cytosol]

18. Cotransport of L-phenylalanine and H+
   2 L-Phenylalanine [extracellular] + 2 H+ [extracellular] <-> 2 L-Phenylalanine [cytosol] + 2 H+ [cytosol]

19. Fructose transport via PEP:Pyr PTS (f6p generating) (periplasm)
   D-Fructose [extracellular] + Phosphoenolpyruvate [cytosol] -> Pyruvate [cytosol] + D-fructose-6-phosphate [cytosol]

20. Cotransport of L-leucine and H+
   2 H+ [extracellular] + 2 L-Leucine [extracellular] <-> 2 H+ [cytosol] + 2 L-Leucine [cytosol]

21. D-Glucose 6-phosphate transport via proton symport
   D-glucose-6-phosphate [extracellular] + H+ [extracellular] <-> H+ [cytosol] + D-glucose-6-phosphate [cytosol]

22. Glucose-6-phosphate transport via phosphate antiport
   D-glucose-6-phosphate [extracellular] + 2 Phosphate [extracellular] <-> 2 Phosphate [cytosol] + D-glucose-6-phosphate [cytosol]

23. Folate Transport (Plasma Membrane)
   Folate [extracellular] <-> Folate [cytosol]

24. cobalt (Co+2) transport via diffusion (extracellular to periplasm)
   Co2+ [extracellular] <-> Co2+ [cytosol]

25. TRANS-RXN0-240.cp
   BIOT [extracellular] <-> BIOT [cytosol]

26. calcium efflux  via ABC system, EC 3.6.3.-, 3.6.3.8, 7.2.2.h
   H2O [extracellular] + ATP [cytosol] + Ca2+ [extracellular] <-> ADP [cytosol] + Phosphate [cytosol] + Ca2+ [cytosol] + H+ [cytosol]

27. Nitrite Transport In Via Proton Symport, Reversible
   Nitrite [extracellular] + H+ [extracellular] <-> H+ [cytosol] + Nitrite [cytosol]

28. deoxycytidine transport via diffusion (extracellular to periplasm)
   Deoxycytidine [extracellular] <-> Deoxycytidine [cytosol]

29. tryptophan uptake
   L-Tryptophan [extracellular] <-> L-Tryptophan [cytosol]

30. Vitamin B6 Transport (Plasma Membrane)
   Pyridoxol [extracellular] <-> Pyridoxol [cytosol]

31. Light_rxn_2
   3 ADP [cytosol] + 3 Phosphate [extracellular] + 14 H+ [extracellular] <-> 3 H2O [cytosol] + 3 ATP [cytosol] + 11 H+ [cytosol]

32. Mg2+-Importing Atpase, EC 3.6.3.2, 7.2.2.m
   H2O [extracellular] + ATP [cytosol] + Mg [extracellular] -> ADP [cytosol] + Phosphate [cytosol] + H+ [cytosol] + Mg [cytosol]

33. Nonpolar-Amino-Acid-Transporting Atpase, EC 3.6.3.22
   L-Isoleucine [extracellular] + H2O [extracellular] + ATP [cytosol] -> ADP [cytosol] + Phosphate [cytosol] + H+ [cytosol] + L-Isoleucine [cytosol]

34. D-Glucose-ABC transport, EC 7.5.2.-
   D-Glucose [extracellular] + H2O [extracellular] + ATP [cytosol] -> ADP [cytosol] + Phosphate [cytosol] + D-Glucose [cytosol] + H+ [cytosol]

35. aspartate-glutamate peroxisomal shuttle
   L-Glutamate [extracellular] + L-Aspartate [extracellular] <-> L-Glutamate [cytosol] + L-Aspartate [cytosol]

36. sodium independent glutamine/arginine exchange
   L-Arginine [extracellular] + L-Glutamine [extracellular] <-> L-Arginine [cytosol] + L-Glutamine [cytosol]

37. Cotransport of L-alanine and H+
   2 L-Alanine [extracellular] + 2 H+ [extracellular] <-> 2 L-Alanine [cytosol] + 2 H+ [cytosol]

38. Atp Phosphohydrolase (Polar-Amino-Acid-Importing), EC 3.6.3.21
   L-Threonine [extracellular] + H2O [extracellular] + ATP [cytosol] -> ADP [cytosol] + Phosphate [cytosol] + H+ [cytosol] + L-Threonine [cytosol]

39. Cotransport of L-glycine and H+
   2 Glycine [extracellular] + 2 H+ [extracellular] <-> 2 Glycine [cytosol] + 2 H+ [cytosol]

40. Cotransport of L-serine and H+
   2 L-Serine [extracellular] + 2 H+ [extracellular] <-> 2 L-Serine [cytosol] + 2 H+ [cytosol]

41. Atp Phosphohydrolase (Polar-Amino-Acid-Importing), EC 3.6.3.21
   L-Lysine [extracellular] + H2O [extracellular] + ATP [cytosol] -> ADP [cytosol] + Phosphate [cytosol] + L-Lysine [cytosol] + H+ [cytosol]

42. L-asparagine transport via ABC system (periplasm), EC 3.6.3.21
   H2O [extracellular] + ATP [cytosol] + L-Asparagine [extracellular] -> ADP [cytosol] + Phosphate [cytosol] + H+ [cytosol] + L-Asparagine [cytosol]

Subsystem: Transport